Lactobacillus reuteri strain 105n (Tjmoutinho/Lactobacillus): Porphyrin and chlorophyll metabolism
Organism: Limosilactobacillus reuteri
15 reactions and 3 genes.
The model file names no subsystems; reactions are grouped by the subsystem or pathway that their identifiers have in BiGG, VMH, KEGG or MetaCyc, so a group may be only a fragment of its pathway.

- ATP + L-Glutamate + tRNA-Glu => PPi + AMP + H+ + L-Glutamyl-tRNA-Glu in the cytosol. L-Glutamate:tRNA(Glu) ligase (AMP-forming) (EC 6.1.1.17, 6.1.1.24), encoded by 1598_._340_._peg_._157.
- Protoporphyrin + Fe2+ <=> Heme + 2 H+ in the cytosol. protoheme ferro-lyase (protoporphyrin-forming) (EC 4.99.1.1), encoded by 1598_._340_._peg_._1873.
- Nicotinate ribonucleotide + Dimethylbenzimidazole => H+ + Niacin + alpha-Ribazole 5'-phosphate in the cytosol. Nicotinate-nucleotide:dimethylbenzimidazole phospho-D-ribosyltransferase (EC 2.4.2.21), no gene assigned.
- H2O + alpha-Ribazole 5'-phosphate => Phosphate + alpha-Ribazole in the cytosol. alpha-ribazole 5-phosphate phosphatase (EC 3.1.3.73), no gene assigned.
- alpha-Ribazole + Adenosylcobinamide-GDP => H+ + GMP + Calomide in the cytosol. Adenosylcobalamin 5'-phosphate synthase (EC 2.7.8.26), no gene assigned.
- 6 H2O + 2 Protoporphyrin => 3 O2 + 2 ProtoporphyrinogenIX in the cytosol. Protoporphyrinogen-IX:oxygen oxidoreductase (EC 1.3.3.4), no gene assigned.
- 2 H2O + 2 CO2 + ProtoporphyrinogenIX => O2 + 2 H+ + CoproporphyrinogenIII in the cytosol. Coproporphyrinogen:oxygen oxidoreductase(decarboxylating) (EC 1.3.3.3), no gene assigned.
- 4 CO2 + CoproporphyrinogenIII => 4 H+ + UroporphyrinogenIII in the cytosol. Uroporphyrinogen-III carboxy-lyase (EC 4.1.1.37), no gene assigned.
- 2 S-Adenosyl-L-methionine + UroporphyrinogenIII => 2 S-Adenosyl-homocysteine + H+ + Precorrin 2 in the cytosol. S-Adenosyl-L-methionine:uroporphyrin-III C-methyltransferase (EC 2.1.1.107), no gene assigned.
- NAD + Precorrin 2 => NADH + 2 H+ + Sirohydrochlorin in the cytosol. S-Adenosyl-L-methionine:uroporphyrin-III C-methyltransferase (EC 1.3.1.76), no gene assigned.
- Sirohydrochlorin + Fe2+ => 2 H+ + Siroheme in the cytosol. S-Adenosyl-L-methionine:uroporphyrin-III C-methyltransferase (EC 4.99.1.4), no gene assigned.
- ATP + H+ + Cobinamide => Triphosphate + Adenosyl cobinamide in the cytosol. ATP:cobinamide Cobeta-adenosyltransferase (EC 2.5.1.17), no gene assigned.
- ATP + Adenosyl cobinamide <=> ADP + H+ + Adenosyl cobinamide phosphate in the cytosol. Adenosyl cobinamide kinase (EC 2.7.1.156), encoded by 1598_._340_._peg_._1569.
- GTP + Adenosyl cobinamide <=> GDP + H+ + Adenosyl cobinamide phosphate in the cytosol. rxn04413 (EC 2.7.1.156), encoded by 1598_._340_._peg_._1569.
- GTP + Adenosyl cobinamide phosphate => PPi + H+ + Adenosylcobinamide-GDP in the cytosol. Adenosyl cobinamide phosphate guanyltransferase (EC 2.7.7.62), no gene assigned.